# D-Arabinose Degradation I (SMP0342728)

Organism: Pseudomonas stutzeri DSM 4166
Category: Metabolite Pathway / Metabolic
Propagated by homology from SMP0002052

## Summary
Wild-Type E.coli K-12 can not directly use D-arabinose as a sole source of carbon and energy; hence, E.coli uses the enzymes of the fucose degradation pathway to degrade D-arabinose for further utilization. D-arabinose can be metabolized to form dihydroxy-acetone phosphate for entering the central metabolism. Glycolaldehyde can be further catalyzed to form glycolic acid by lactaldehyde dehydrogenase.